Methanococcus_maripaludis_S2_SEED_model (marichards/methanococcus): Cysteine and methionine metabolism
Organism: Methanococcus maripaludis S2
14 reactions and 12 genes.
The model file names no subsystems; reactions are grouped by the subsystem or pathway that their identifiers have in BiGG, VMH, KEGG or MetaCyc, so a group may be only a fragment of its pathway.

1. O-Acetyl-L-homoserine acetate-lyase (adding methanethiol), EC 4.2.99.10
   O-Acetyl-L-homoserine + H2S -> Homocysteine + H+ + Acetate  (cytosol_0)
   Genes: kb|g.575.peg.12

2. 5-Methyltetrahydropteroyltri-L-glutamate:L-homocysteine, EC 2.1.1.14
   Homocysteine + 5-Methyltetrahydropteroyltri-L-glutamate <-> L-Methionine + Tetrahydropteroyltri-L-glutamate  (cytosol_0)
   Genes: kb|g.575.peg.401

3. ATP:L-methione S-adenosyltransferase, EC 2.5.1.6
   L-Methionine + H2O + ATP -> S-Adenosyl-L-methionine + PPi + Phosphate  (cytosol_0)
   Genes: kb|g.575.peg.1640

4. S-Adenosyl-L-methionine carboxy-lyase, EC 4.1.1.50
   S-Adenosyl-L-methionine + H+ -> S-Adenosylmethioninamine + CO2  (cytosol_0)
   Genes: kb|g.575.peg.1583

5. S-Adenosylmethioninamine:putrescine 3-aminopropyltransferase, EC 2.5.1.16
   Putrescine + S-Adenosylmethioninamine -> Spermidine + 5-Methylthioadenosine + H+  (cytosol_0)
   Genes: kb|g.575.peg.1584

6. 5'-Methylthioadenosine:orthophosphate, EC 2.4.2.28
   5-Methylthioadenosine + H+ + Phosphate <-> Adenine + methylthioribose-1-phosphate  (cytosol_0)
   Genes: kb|g.575.peg.185

7. 5-Methylthio-5-deoxy-D-ribose-1-phosphate ketol-isomerase, EC 5.3.1.23
   methylthioribose-1-phosphate <-> methylthioribulose-1-phosphate  (cytosol_0)
   Genes: kb|g.575.peg.1618

8. S-Methyl-5-thio-D-ribulose-1-phosphate hydro-lyase, EC 4.2.1.109
   methylthioribulose-1-phosphate -> H2O + 2,3-diketo5-methylthio-1-phosphopentane  (cytosol_0)
   Genes: kb|g.575.peg.1187

9. L-methionine:oxidized-thioredoxin S-oxidoreductase, EC 1.8.4.13
   L-Methionine + trdox + H2O <-> L-Methionine S-oxide + trdrd  (cytosol_0)
   Genes: kb|g.575.peg.848

10. O-Acetyl-L-homoserine acetate-lyase (adding methanethiol), EC 2.5.1.49
   O-Acetyl-L-homoserine + H2S2O3 + trdrd -> trdox + Homocysteine + Sulfite + Acetate  (cytosol_0)
   Genes: kb|g.575.peg.12

11. S-Adenosyl-L-homocysteine hydrolase, EC 3.3.1.1
   S-Adenosyl-homocysteine + H2O <-> Homocysteine + Adenosine  (cytosol_0)
   Genes: kb|g.575.peg.920

12. O-Succinyl-L-homoserine succinate-lyase (adding cysteine), EC 2.5.1.48
   O-Succinyl-L-homoserine + H2S -> Homocysteine + Succinate + H+  (cytosol_0)
   Genes: kb|g.575.peg.12

13. 2-keto-4-methylthiobutyrate transamination, EC 2.6.1.5
   L-Glutamate + 4-methylthio 2-oxobutyrate -> L-Methionine + 2-Oxoglutarate  (cytosol_0)
   Genes: kb|g.575.peg.1527

14. 2 hydroxyacid NAD oxidoreductase, EC 1.1.1.272
   NAD + (2R)-3-Sulfolactate <-> NADH + 3-Sulfopyruvate + H+  (cytosol_0)
   Genes: kb|g.575.peg.1133